Cofactor and Prosthetic Group Metabolism in an organism or community that the file does not name
Subsystem of 262_or_mb1_mdr_rdr_dp_mb2_lib_bz_fix (JorgeAEP/JorgeEspejel_MasterThesis), a genome-scale metabolic model of an organism or community that the file does not name. It holds 4 reactions and 10 genes.
The model file names no subsystems; reactions are grouped by the subsystem or pathway that their identifiers have in BiGG, VMH, KEGG or MetaCyc, so a group may be only a fragment of its pathway.

1. 6-hydroxymethyl-dihydropterin pyrophosphokinase (HPPK2_1)
   6-hydroxymethyl dihydropterin + ATP -> 6-hydroxymethyl-dihydropterin pyrophosphate + AMP + H+  (cytosol)
   Genes: HEJEAJ_01961

2. Riboflavin synthase (RBFSa_1)
   4-(1-D-Ribitylamino)-5-aminouracil + 3,4-dihydroxy-2-butanone 4-phosphate -> 6,7-Dimethyl-8-(1-D-ribityl)lumazine + 2 H2O + Phosphate  (cytosol)
   Genes: HEJEAJ_02601

3. O-succinylbenzoate-CoA ligase (SUCBZL_1)
   ATP + CoA + O-Succinylbenzoate -> AMP + Diphosphate + O-Succinylbenzoyl-CoA  (cytosol)

4. Hydrogen peroxide reductase (thioredoxin) (THIORDXi), EC 1.11.1.15, 1.11.1.16
   Hydrogen peroxide + Reduced thioredoxin -> 2 H2O + Oxidized thioredoxin  (cytosol)
   Genes: HEJEAJ_01308 or HEJEAJ_01743 or HEJEAJ_02330 or HEJEAJ_03120 or (HEJEAJ_00737 and HEJEAJ_01983) or (HEJEAJ_01249 and HEJEAJ_01983) or (HEJEAJ_01743 and HEJEAJ_02366) or (HEJEAJ_01983 and HEJEAJ_03120) or (HEJEAJ_02366 and HEJEAJ_03120)
   MetaNetX MNXR104815